A KEGG organism pathway
Organism: Xanthomonas citri pv. citri mf20 (Prokaryotes > Bacteria > other Gammaproteobacteria > Xanthomonas)
Genes are placed on KEGG's reference pathway by orthology. The organism may not use every step.

Genes:
  J172_01436: DNA mismatch repair protein MutS [K03555]
  J172_02568: DNA mismatch repair protein MutL [K03572]
  J172_04319: ATP-dependent DNA helicase UvrD [K03657; EC 5.6.2.4]
  J172_01742: Exodeoxyribonuclease I subunit C [K01141; EC 3.1.11.1]
  J172_02573: Exodeoxyribonuclease VII large subunit [K03601; EC 3.1.11.6]
  J172_02934: Exodeoxyribonuclease VII small subunit [K03602; EC 3.1.11.6]
  J172_02013: exonuclease RecJ [K07462; EC 3.1.-.-]
  J172_02364: Single-stranded DNA-binding protein [K03111]
  J172_03081: single-strand binding protein [K03111]
  J172_01543: DNA polymerase III, alpha subunit [K02337; EC 2.7.7.7]
  J172_00105: DNA polymerase III, beta subunit [K02338; EC 2.7.7.7]
  J172_01235: DNA polymerase III, subunit gamma and tau [K02343; EC 2.7.7.7]
  J172_02952: DNA polymerase III, delta subunit [K02340; EC 2.7.7.7]
  J172_01257: DNA polymerase III, delta prime subunit [K02341; EC 2.7.7.7]
  J172_01215: DNA polymerase III, epsilon subunit [K02342; EC 2.7.7.7]
  J172_03733: DNA polymerase III, chi subunit [K02339; EC 2.7.7.7]
  J172_01772: DNA ligase, NAD-dependent [K01972; EC 6.5.1.2]

This pathway is Mismatch repair - Xanthomonas citri pv. citri mf20.
KEGG pathway xcf03430
Class: Genetic Information Processing > Replication and repair

DNA mismatch repair (MMR) is a highly conserved biological pathway that plays a key role in maintaining genomic stability. MMR corrects DNA mismatches generated during DNA replication, thereby preventing mutations from becoming permanent in dividing cells. MMR also suppresses homologous recombination and was recently shown to play a role in DNA damage signaling. Defects in MMR are associated with genome-wide instability, predisposition to certain types of cancer including HNPCC, resistance to certain chemotherapeutic agents, and abnormalities in meiosis and sterility in mammalian systems. The Escherichia coli MMR pathway has been extensively studied and is well characterized. In E. coli, the mismatch-activated MutS-MutL-ATP complex licenses MutH to incise the nearest unmethylated GATC sequence. UvrD and an exonuclease generate a gap. This gap is filled by pol III and DNA ligase. The GATC sites are then methylated by Dam. Several human MMR proteins have been identified based on their homology to E. coli MMR proteins. These include human homologs of MutS and MutL. Although E. coli MutS and MutL proteins are homodimers, human MutS and MutL homologs are heterodimers. The role of hemimethylated dGATC sites as a signal for strand discrimination is not conserved from E. coli to human. Human MMR is presumed to be nick-directed in vivo, and is thought to discriminate daughter and template strands using a strand-specific nick.
